Starch and sucrose metabolism in Homo sapiens
Subsystem of blankName (saracardoso/Metabolic_Models), a genome-scale metabolic model of Homo sapiens. It holds 38 reactions and 31 genes.

- H2O + 2 NAD+ + UDP-glucose => 3 H+ + 2 NADH + UDP-glucuronate in the cytosol. MAR04122 (EC 1.1.1.22), encoded by UGDH. PMID 9737970, 9850599.
- H2O + trehalose => 2 glucose in the extracellular. MAR04837 (EC 3.2.1.28), encoded by TREH or PGGHG. PMID 5125320, 8222277, 8773341, 9427547. Closed in the default model.
- UDP-glucose => H+ + UDP + glycogen in the cytosol. MAR09727 (EC 2.4.1.11), encoded by GYS1 or GYS2 or PPP1R3C or PPP1R3B. Closed in the default model.
- H2O + maltodecaose => fructose + maltononaose in the cytosol. MAR08568 (EC 3.2.1.1), encoded by LYZL1 or AMY1B or AMY1C or AMY1A or AMY2B or AMY2A. Closed in the default model.
- 2 H2O + maltononaose => 2 fructose + maltoheptaose in the cytosol. MAR08570 (EC 3.2.1.1), encoded by LYZL1 or AMY1B or AMY1C or AMY1A or AMY2B or AMY2A. Closed in the default model.
- H2O + maltoheptaose => fructose + maltohexaose in the cytosol. MAR08572 (EC 3.2.1.1), encoded by LYZL1 or AMY1B or AMY1C or AMY1A or AMY2B or AMY2A. Closed in the default model.
- H2O + maltohexaose => fructose + maltopentaose in the cytosol. MAR08574 (EC 3.2.1.1), encoded by LYZL1 or AMY1B or AMY1C or AMY1A or AMY2B or AMY2A. Closed in the default model.
- H2O + maltopentaose => fructose + maltotetraose in the cytosol. MAR08576 (EC 3.2.1.1), encoded by LYZL1 or AMY1B or AMY1C or AMY1A or AMY2B or AMY2A. Closed in the default model.
- H2O + maltotetraose => fructose + maltotriose in the cytosol. MAR08578 (EC 3.2.1.1), encoded by LYZL1 or AMY1B or AMY1C or AMY1A or AMY2B or AMY2A.
- H2O + maltotriose => glucose + maltose in the cytosol. MAR08591 (EC 3.2.1.20), encoded by GANC or MGAM.
- H2O + maltose => 2 fructose in the cytosol. MAR08582 (EC 3.2.1.1), encoded by LYZL1 or AMY1B or AMY1C or AMY1A or AMY2B or AMY2A. Closed in the default model.
- H2O + maltose => 2 glucose in the cytosol. MAR08587 (EC 3.2.1.20), encoded by GANC or MGAM. Closed in the default model.
- H2O + maltotriose => fructose + maltose in the cytosol. MAR08580 (EC 3.2.1.1), encoded by LYZL1 or AMY1B or AMY1C or AMY1A or AMY2B or AMY2A. Closed in the default model.
- H2O + maltodecaose => glucose + maltononaose in the extracellular. MAR08569 (EC 3.2.1.1), encoded by LYZL1 or AMY1B or AMY1C or AMY1A or AMY2B or AMY2A. Closed in the default model.
- 2 H2O + maltononaose => 2 glucose + maltoheptaose in the extracellular. MAR08571 (EC 3.2.1.1), encoded by LYZL1 or AMY1B or AMY1C or AMY1A or AMY2B or AMY2A. Closed in the default model.
- H2O + maltoheptaose => glucose + maltohexaose in the extracellular. MAR08573 (EC 3.2.1.1), encoded by LYZL1 or AMY1B or AMY1C or AMY1A or AMY2B or AMY2A. Closed in the default model.
- H2O + maltohexaose => glucose + maltopentaose in the extracellular. MAR08575 (EC 3.2.1.1), encoded by LYZL1 or AMY1B or AMY1C or AMY1A or AMY2B or AMY2A. Closed in the default model.
- H2O + maltopentaose => glucose + maltotetraose in the extracellular. MAR08577 (EC 3.2.1.1), encoded by LYZL1 or AMY1B or AMY1C or AMY1A or AMY2B or AMY2A. Closed in the default model.
- H2O + maltotetraose => glucose + maltotriose in the extracellular. MAR08579 (EC 3.2.1.1), encoded by LYZL1 or AMY1B or AMY1C or AMY1A or AMY2B or AMY2A. Closed in the default model.
- H2O + maltotriose => glucose + maltose in the extracellular. MAR08581 (EC 3.2.1.1), encoded by LYZL1 or AMY1B or AMY1C or AMY1A or AMY2B or AMY2A. Closed in the default model.
- H2O + maltose => 2 glucose in the extracellular. MAR03989 (EC 3.2.1.20), encoded by CAPN3 or GAA or GANC or MGAM. PMID 1885588, 2141837, 3128290, 6362728, 7358666. Closed in the default model.
- H2O + maltotriose => glucose + maltose in the lysosome. MAR08592 (EC 3.2.1.20), encoded by GAA. Closed in the default model.
- H2O + maltose => 2 glucose in the lysosome. MAR08589 (EC 3.2.1.20), encoded by GAA. Closed in the default model.
- 8 H2O + starch structure 1 => 8 glucose + starch structure 2 in the extracellular. MAR08583 (EC 3.2.1.3), encoded by MGAM. Closed in the default model.
- H2O + starch structure 2 => glucose + maltose in the extracellular. MAR08584 (EC 3.2.1.10), encoded by SI. Closed in the default model.
- 8 H2O + glycogenin G4G7 => 8 glucose + Glycogen, Structure 4 (Glycogenin-1,6-{2[1,4-Glc], [1,4-Glc]}) in the extracellular. Alpha-Amylase, Extracellular (Glygn2 -> Glygn4) (EC 3.2.1.1), encoded by (SLC7A9 and SLC3A1) or SLC3A2 or AMY1B or AMY1C or AMY1A or AMY2B or AMY2A. Closed in the default model.
- H2O + Glycogen, Structure 4 (Glycogenin-1,6-{2[1,4-Glc], [1,4-Glc]}) => glucose + Glycogen, Structure 5 (Glycogenin-2[1,4-Glc]) in the extracellular. Oligo-1, 6-Glucosidase (Glygn4 -> Glygn5), Extracellular (EC 3.2.1.10), encoded by SI. Closed in the default model.
- H2O + trehalose => 2 glucose in the cytosol. Alpha, Alpha-Trehalase (EC 3.2.1.28), encoded by TREH or PGGHG. Closed in the default model.
- H2O + UDP-glucose => 2 H+ + UMP + glucose-1-phosphate in the extracellular. UDPglucose Pyrophosphohydrolase (EC 3.6.1.45), encoded by ENPP3 or ENPP1. PMID 11579996, 11946484, 12429023, 12846830, 1315502, 2822037, 2848456, 3001038, 4403504, 7532398, 7860751, 8001561.
- glycogenin + 8 UDP-glucose => glycogenin G8 + 8 H+ + 8 UDP in the cytosol. MAR05395 (EC 2.4.1.186), encoded by GYG2 or GYG1. PMID 12133002, 4475632, 5810070.
- glycogenin G8 + 3 UDP-glucose => glycogenin G11 + 3 H+ + 3 UDP in the cytosol. MAR05396 (EC 2.4.1.11), encoded by GYG2 or GYS1 or GYS2 or GYG1. PMID 12133002, 4475632, 5810070.
- glycogenin G11 => glycogenin G4G7 in the cytosol. MAR05397 (EC 2.4.1.18), encoded by GBE1. PMID 12133002, 4475632, 5810070.
- glycogenin G4G7 + 3 Pi => 3 glucose-1-phosphate + glycogenin G4G4 in the cytosol. MAR05398 (EC 2.4.1.1), encoded by PYGM or PYGL or PYGB. PMID 12133002, 4475632, 5810070.
- 1,3-bisphospho-D-glycerate + glucose-1-phosphate => 3-phospho-D-glycerate + glucose-1,6-bisphosphate in the cytosol. MAR08585 (EC 2.7.1.106), encoded by PGM2L1.
- glycogenin G4G4 => glycogenin G7G1 in the cytosol. MAR05399 (EC 2.4.1.25), encoded by AGL. PMID 12133002, 4475632, 5810070.
- glycogenin G7G1 + H2O => glucose + glycogenin G7 in the cytosol. MAR05400 (EC 3.2.1.33), encoded by AGL. PMID 12133002, 4475632, 5810070.
- glycogenin G7 + 7 Pi => 7 glucose-1-phosphate + glycogenin in the cytosol. MAR05401 (EC 2.4.1.1), encoded by PYGM or PYGL or PYGB. PMID 12133002, 4475632, 5810070.
- glycogenin G4G4 + H2O => glucose + glycogenin G7 in the cytosol. Glycogen Debranching Enzyme (EC 3.2.1.33), encoded by AGL. PMID 1374391.